Vitamin B12 metabolism in Prevotella maculosa DSM 19339 JCM 15638
Subsystem of AGORA2 Prevotella maculosa DSM 19339 JCM 15638, a genome-scale metabolic model of Prevotella maculosa DSM 19339 JCM 15638, version 2.01. It holds 7 reactions and 3 genes.
Reactions are grouped by the subsystem they have in other AGORA2 strains.

reaction | equation | compartment | EC | gene rule | PMID
CBIAT: Cobinamide adenyltransferase | ATP + Cobinamide + proton ⇌ Adenosyl cobinamide + triphosphate(5-) | cytoplasm | 2.5.1.17 | - | -
ADOCBIK: Adenosyl cobinamide kinase | Adenosyl cobinamide + ATP → Adenosyl cobinamide phosphate + ADP + proton | cytoplasm | 2.7.1.156 | H164_RS0103340 | -
ACBIPGT: Adenosyl cobinamide phosphate guanyltransferase | Adenosyl cobinamide phosphate + GTP + proton → Adenosine-GDP-cobinamide + Diphosphate | cytoplasm | 2.7.1.156 | H164_RS0103340 | -
ADOCBLS: Adenosylcobalamin 5-phosphate synthase | Adenosine-GDP-cobinamide + N1-(alpha-D-ribosyl)-5,6-dimethylbenzimidazole → Adenosylcobalamin + GMP + proton | cytoplasm | 3.1.3.73 | H164_RS0103350 | -
ADOCBIK2: Adenosyl cobinamide kinase (GTP) | Adenosyl cobinamide + GTP → Adenosyl cobinamide phosphate + GDP + proton | cytoplasm | 2.7.1.156 | H164_RS0103340 | -
CPPPGO2: Oxygen Independent coproporphyrinogen-III oxidase | 2 S-Adenosyl-L-methionine + Coproporphyrinogen III → 2 Carbon dioxide + 2 5-Deoxyadenosine + 2 L-methionine + Protoporphyrinogen IX | cytoplasm | 1.3.99.22 | - | -
RZ5PP: alpha-ribazole 5-phosphate phosphatase | N1-(5-Phospho-alpha-D-ribosyl)-5,6-dimethylbenzimidazole + Water → hydrogenphosphate + N1-(alpha-D-ribosyl)-5,6-dimethylbenzimidazole | cytoplasm | 3.1.3.- | H164_RS0103355 | -